One subsystem of GCA_003269275.1 (dienerlab/2026_strain_course), a genome-scale metabolic model of an organism or community that the file does not name: 11 reactions and 4 genes.

1. UTP:alpha-D-glucose-1-phosphate uridylyltransferase, EC 2.7.7.64, 2.7.7.9
   UTP + Glucose-1-phosphate <=> PPi + UDP-glucose  (cytosol)
   Genes: QLTS01000013_1_23

2. alpha-D-Glucose 1-phosphate 1,6-phosphomutase, EC 5.4.2.2
   Glucose-1-phosphate <=> D-glucose-6-phosphate  (cytosol)
   Genes: QLTS01000013_1_24

3. D-glucose-6-phosphate aldose-ketose-isomerase, EC 5.3.1.9
   D-glucose-6-phosphate <=> D-fructose-6-phosphate  (cytosol)
   Genes: QLTS01000006_1_68

4. beta-D-Glucose 6-phosphate ketol-isomerase, EC 5.3.1.9
   beta-D-Glucose 6-phosphate <=> D-fructose-6-phosphate  (cytosol)
   Genes: QLTS01000006_1_68

5. alpha-D-Glucose 6-phosphate ketol-isomerase, EC 5.3.1.9
   D-glucose-6-phosphate <=> beta-D-Glucose 6-phosphate  (cytosol)
   Genes: QLTS01000006_1_68

6. alpha-D-glucose 1,6-phosphomutase, EC 5.4.2.2
   Glucose-1-phosphate <=> beta-D-Glucose 6-phosphate  (cytosol)
   Genes: QLTS01000013_1_24

7. D-Ribose 1,5-phosphomutase, EC 5.4.2.2
   Ribose 1-phosphate <=> ribose-5-phosphate  (cytosol)
   Genes: QLTS01000006_1_95 or QLTS01000013_1_24

8. alpha-D-Hexose 1-phosphate 1,6-phosphomutase, EC 5.4.2.2
   alpha-D-Hexose 1-phosphate <=> alpha-D-Hexose 6-phosphate  (cytosol)
   Genes: QLTS01000013_1_24

9. UTP:beta-L-arabinose-1-phosphate uridylyltransferase, EC 2.7.7.64, 2.7.7.9
   UTP + beta-L-Arabinose 1-phosphate <=> PPi + UDP-L-arabinose  (cytosol)
   Genes: QLTS01000013_1_23

10. D-Ribose 1,5-phosphomutase, EC 5.4.2.2
   Ribose 1-phosphate <=> alpha-D-Ribose 5-phosphate  (cytosol)
   Genes: QLTS01000006_1_95 or QLTS01000013_1_24

11. alpha-D-Glucose 6-phosphate ketol-isomerase, EC 5.3.1.9
   6-O-phosphonato-alpha-D-glucopyranose <=> 6-O-phosphonato-beta-D-fructofuranose  (cytosol)
   Genes: QLTS01000006_1_68

Genes: QLTS01000013_1_23, QLTS01000006_1_68, QLTS01000013_1_24, QLTS01000006_1_95

Subsystem: sucrose degradation II (sucrose synthase)